Cardiolipin Biosynthesis CL(i-13:0/17:0/i-18:0/i-24:0) (SMP0317391)

Organism: Mus musculus
Category: Metabolite Pathway / Metabolic

Description:
Cardiolipin (CL) is an important component of the inner mitochondrial membrane where it constitutes about 20% of the total lipid composition. It is essential for the optimal function of numerous enzymes that are involved in mitochondrial energy metabolism (Wikipedia). Cardiolipin biosynthesis occurs mainly in the mitochondria, but there also exists an alternative synthesis route for CDP-diacylglycerol that takes place in the endoplasmic reticulum. This second route may supplement this pathway. All membrane-localized enzymes are coloured dark green in the image. First, dihydroxyacetone phosphate (or glycerone phosphate) from glycolysis is used by the cytosolic enzyme glycerol-3-phosphate dehydrogenase [NAD(+)] to synthesize sn-glycerol 3-phosphate. Second, the mitochondrial outer membrane enzyme glycerol-3-phosphate acyltransferase esterifies an acyl-group to the sn-1 position of sn-glycerol 3-phosphate to form 1-acyl-sn-glycerol 3-phosphate (lysophosphatidic acid or LPA). Third, the enzyme 1-acyl-sn-glycerol-3-phosphate acyltransferase converts LPA into phosphatidic acid (PA or 1,2-diacyl-sn-glycerol 3-phosphate) by esterifying an acyl-group to the sn-2 position of the glycerol backbone. PA is then transferred to the inner mitochondrial membrane to continue cardiolipin synthesis. Fourth, magnesium-dependent phosphatidate cytidylyltransferase catalyzes the conversion of PA into CDP-diacylglycerol. Fifth, CDP-diacylglycerol--glycerol-3-phosphate 3-phosphatidyltransferase synthesizes phosphatidylglycerophosphate (PGP). Sixth, phosphatidylglycerophosphatase and protein-tyrosine phosphatase dephosphorylates PGP to form phosphatidylglycerol (PG). Last, cardiolipin synthase catalyzes the synthesis of cardiolipin by transferring a phosphatidyl group from a second CDP-diacylglycerol to PG. It requires a divalent metal cation cofactor.

Proteins:
Glycerol-3-phosphate dehydrogenase [NAD(+)], cytoplasmic (Gpd1, P13707); Glycerol-3-phosphate dehydrogenase [NAD(+)], cytoplasmic (Gpd1, Q5DTS5); 1-Acyl-sn-glycerol-3-phosphate acyltransferase epsilon (Agpat5, Q9D1E8); 1-acyl-sn-glycerol-3-phosphate acyltransferase epsilon (Agpat5, Q8CGN6); Phosphatidate cytidylyltransferase 2 (Cds2, Q99L43); Phosphatidate cytidylyltransferase 2 (Cds2, Q6NSU1); CDP-diacylglycerol--glycerol-3-phosphate 3-phosphatidyltransferase, mitochondrial (Pgs1, Q8BHF7); CDP-diacylglycerol--glycerol-3-phosphate 3-phosphatidyltransferase, mitochondrial (Pgs1, Q8R4R7); Phosphatidylglycerophosphatase and protein-tyrosine phosphatase 1 (Ptpmt1, Q66GT5); Phosphatidylglycerophosphatase and protein-tyrosine phosphatase 1 (Ptpmt1, Q9D622); Glycerol-3-phosphate acyltransferase; Cardiolipin synthase

Genes in the diagram:
Gpam, Crls1

Metabolites:
CDP-DG(i-18:0/i-24:0); Coenzyme A; Cytidine monophosphate; Cytidine triphosphate; Dihydroxyacetone phosphate; Glycerol 3-phosphate; Heptadecanoyl-CoA; Hydrogen Ion; Isotridecanoyl-CoA; LysoPA(i-13:0/0:0); NAD; NADH; PG(16:0/16:0); Phosphate; Pyrophosphate; Water

Reactions among these elements:
1. Dihydroxyacetone phosphate + NADH => Glycerol 3-phosphate + NAD; enzyme: Glycerol-3-phosphate dehydrogenase [NAD(+)], cytoplasmic (Gpd1)
2. Isotridecanoyl-CoA + Glycerol 3-phosphate => Coenzyme A + LysoPA(i-13:0/0:0); enzyme: Glycerol-3-phosphate acyltransferase

References:
PMID 3027100, PMID 3755721, PMID 3015943, PMID 1721057, PMID 16682971, PMID 16141072